KBase model GCF_000265465.1: One carbon pool by folate
Organism: Ornithobacterium rhinotracheale DSM 15997
7 reactions and 4 genes.
The model file names no subsystems; reactions are grouped by the subsystem or pathway that their identifiers have in BiGG, VMH, KEGG or MetaCyc, so a group may be only a fragment of its pathway.

- NADP + 5-10-Methylenetetrahydrofolate <=> NADPH + 5-10-Methenyltetrahydrofolate in the cytosol. 5,10-methylenetetrahydrofolate:NADP+ oxidoreductase (EC 1.5.1.5), encoded by folD [ORNRH_RS00745].
- H2O + 5-10-Methenyltetrahydrofolate <=> H+ + 10-Formyltetrahydrofolate in the cytosol. 5,10-Methenyltetrahydrofolate 5-hydrolase(decyclizing) (EC 3.5.4.9), encoded by ORNRH_RS01030 or folD [ORNRH_RS00745].
- ATP + Formate + Tetrahydrofolate <=> ADP + Phosphate + 10-Formyltetrahydrofolate in the cytosol. Formate:tetrahydrofolate ligase (ADP-forming) (EC 6.3.4.3), encoded by ORNRH_RS01030.
- ATP + 5-Formyltetrahydrofolate => ADP + Phosphate + 5-10-Methenyltetrahydrofolate in the cytosol. 5-Formyltetrahydrofolate cyclo-ligase (ADP-forming) (EC 6.3.3.2), encoded by ORNRH_RS02010.
- NADP + Tetrahydrofolate <=> NADPH + H+ + Dihydrofolate in the cytosol. 5,6,7,8-Tetrahydrofolate:NADP+ oxidoreductase (EC 1.5.1.3), encoded by ORNRH_RS01070.
- NADP + Dihydrofolate <=> NADPH + H+ + Folate in the cytosol. Dihydrofolate:NADP+ oxidoreductase (EC 1.5.1.3), encoded by ORNRH_RS01070.
- NADH + H+ + 5-10-Methylenetetrahydrofolate => NAD + 5-Methyltetrahydrofolate in the cytosol. 5-methyltetrahydrofolate:NAD+ oxidoreductase (EC 1.5.1.20), no gene assigned.